De Novo Triacylglycerol Biosynthesis TG(18:3(6Z,9Z,12Z)/18:1(9Z)/22:5(4Z,7Z,10Z,13Z,16Z)) (SMP0156925)

Organism: Bos taurus
Category: Metabolite Pathway / Metabolic
Propagated by homology from SMP0024538

Description
A triglyceride (TG, triacylglycerol, TAG, or triacylglyceride) is an ester derived from glycerol and three fatty acids. Triglycerides are the main constituents of body fat in humans and other animals, as well as vegetable fat. They are also present in the blood to enable the bidirectional transference of adipose fat and blood glucose from the liver, and are a major component of human skin oils. (Wikipedia) De novo biosynthesis of triglycerides is also known as the phosphatidic acid pathway, and it is mainly associated with the liver and adipose tissue. All membrane-localized enzymes are coloured dark green in the image. First, dihydroxyacetone phosphate (or glycerone phosphate) from glycolysis is used by the cytosolic enzyme glycerol-3-phosphate dehydrogenase [NAD(+)] to synthesize sn-glycerol 3-phosphate. Second, the mitochondrial outer membrane enzyme glycerol-3-phosphate acyltransferase esterifies an acyl-group to the sn-1 position of sn-glycerol 3-phosphate to form 1-acyl-sn-glycerol 3-phosphate (lysophosphatidic acid or LPA). The next three steps are localized to the endoplasmic reticulum membrane. The enzyme 1-acyl-sn-glycerol-3-phosphate acyltransferase converts LPA into phosphatidic acid (1,2-diacyl-sn-glycerol 3-phosphate) by esterifying an acyl-group to the sn-2 position of the glycerol backbone. Next, magnesium-dependent phosphatidate phosphatase catalyzes the conversion of phosphatidic acid into diacylglycerol. Last, the enzyme diacylglycerol O-acyltransferase synthesizes triacylglycerol from diacylglycerol and a fatty acyl-CoA.

Proteins
Glycerol-3-phosphate dehydrogenase [NAD(+)], cytoplasmic (GPD1, Q5EA88)

Metabolites
Coenzyme A; DG(18:3(6Z,9Z,12Z)/18:1(9Z)/0:0); Dihydroxyacetone phosphate; Glycerol 3-phosphate; Hydrogen Ion; LysoPA(18:3(6Z,9Z,12Z)/0:0); NAD; NADH; Oleoyl-CoA; Osbondoyl-CoA; PA(18:3(6Z,9Z,12Z)/18:1(9Z)); Phosphate; TG(18:3(6Z,9Z,12Z)/18:1(9Z)/22:5(4Z,7Z,10Z,13Z,16Z)); Water; γ-Linolenoyl-CoA

Reactions among these elements
1. Dihydroxyacetone phosphate + NADH => Glycerol 3-phosphate + NAD; enzyme: Glycerol-3-phosphate dehydrogenase [NAD(+)], cytoplasmic (GPD1)
2. γ-Linolenoyl-CoA + Glycerol 3-phosphate => Coenzyme A + LysoPA(18:3(6Z,9Z,12Z)/0:0); enzyme: Glycerol-3-phosphate acyltransferase (GNPAT)
3. LysoPA(18:3(6Z,9Z,12Z)/0:0) + Oleoyl-CoA => Coenzyme A + PA(18:3(6Z,9Z,12Z)/18:1(9Z)); enzyme: 1-Acyl-sn-glycerol-3-phosphate acyltransferase
4. PA(18:3(6Z,9Z,12Z)/18:1(9Z)) + Water => DG(18:3(6Z,9Z,12Z)/18:1(9Z)/0:0) + Phosphate; enzyme: Phosphatidate phosphatase
5. DG(18:3(6Z,9Z,12Z)/18:1(9Z)/0:0) + Osbondoyl-CoA => TG(18:3(6Z,9Z,12Z)/18:1(9Z)/22:5(4Z,7Z,10Z,13Z,16Z)) + Coenzyme A; enzyme: Diacylglycerol O-acyltransferase

References
PMID 16305752, PMID 16276094, PMID 11860120, PMID 19393038, PMID 11827942, PMID 12077321